AGORA2 Salmonella enterica subsp enterica serovar Newport str CVM N1543: Nucleotide salvage pathway
Organism: Salmonella enterica subsp enterica serovar Newport str CVM N1543
4 reactions and 6 genes.

1. Adenine Phosphoribosyltransferase, EC 2.4.2.7, 2.4.2.8
   Adenine + 5-Phospho-alpha-D-ribose 1-diphosphate -> AMP + Diphosphate  (cytosol)
   Genes: SEEN543_RS15765 or WP_000127350.1

2. Guanine Phosphoribosyltransferase, EC 2.4.2.22, 2.4.2.7, 2.4.2.8
   Guanine + 5-Phospho-alpha-D-ribose 1-diphosphate -> GMP + Diphosphate  (cytosol)
   Genes: SEEN543_RS14080 or SEEN543_RS14905

3. Hypoxanthine Phosphoribosyltransferase (Hypoxanthine), EC 2.4.2.8
   Hypoxanthine + 5-Phospho-alpha-D-ribose 1-diphosphate -> IMP + Diphosphate  (cytosol)
   Genes: SEEN543_RS14080

4. uracil phosphoribosyltransferase, EC 2.4.2.9
   5-Phospho-alpha-D-ribose 1-diphosphate + uracil -> Diphosphate + UMP  (cytosol)
   Genes: unknown gene and (WP_000706208.1 or SEEN543_RS02040)